Vitamins and Cofactor Biosynthesis in Clostridium polysaccharolyticum DSM 1801
Subsystem of EMBL GEMs Clostridium polysaccharolyticum DSM 1801, a genome-scale metabolic model of Clostridium polysaccharolyticum DSM 1801. It holds 4 reactions and 4 genes.
The model file names no subsystems; reactions are grouped by the subsystem or pathway that their identifiers have in BiGG, VMH, KEGG or MetaCyc, so a group may be only a fragment of its pathway.

reaction | equation | compartment | EC | gene rule | PMID
5,10-methylenetetrahydrofolate reductase (FADH2) | Flavin adenine dinucleotide reduced + H+ + 5,10-Methylenetetrahydrofolate → 5-Methyltetrahydrofolate + Flavin adenine dinucleotide oxidized | cytosol | 1.7.99.5 | WP_092477958.1 | -
Phosphopantothenate-cysteine ligase | D-4'-Phosphopantothenate + CTP + L-Cysteine → N-((R)-4-Phosphopantothenoyl)-L-cysteine + CDP + H+ + Phosphate | cytosol | 6.3.2.5 | WP_092476516.1 | -
Oxygen Independent coproporphyrinogen-III oxidase | 2 S-Adenosyl-L-methionine + Coproporphyrinogen III + 2 Nicotinamide adenine dinucleotide phosphate - reduced + 2 Ferredoxin (oxidized form 4:2) → 2 CO2 + 2 5'-Deoxyadenosine + 2 H+ + 2 L-Methionine + 2 Nicotinamide adenine dinucleotide phosphate + Protoporphyrinogen IX + 2 Ferredoxin (reduced form 4:2) | cytosol | - | WP_092476556.1 | -
2C-methyl-D-erythritol 2,4 cyclodiphosphate dehydratase | 2-C-methyl-D-erythritol 2,4-cyclodiphosphate + H+ + Ferredoxin (reduced form 4:2) → 1-hydroxy-2-methyl-2-(E)-butenyl 4-diphosphate + H2O + Ferredoxin (oxidized form 4:2) | cytosol | - | WP_092477334.1 | -